Glutamate metabolism in Bifidobacterium dentium JCVIHMP022
Subsystem of AGORA2 Bifidobacterium dentium JCVIHMP022, a genome-scale metabolic model of Bifidobacterium dentium JCVIHMP022, version 2.01. It holds 10 reactions and 15 genes.

1. D-Glutamate hydro-lyase (cyclizing) (GLUHL)
   D-Glutamate ⇌ 5-Oxo-D-proline + H2O  (cytosol)
   Genes: HMPREF9003_RS03210

2. glutamate racemase (GLUR), EC 5.1.1.3
   D-Glutamate ⇌ L-glutamate  (cytosol)
   Genes: 553191.3.1354.peg

3. 4-aminobutyrate transaminase (ABTAr), EC 2.6.1.19
   4-Aminobutanoate + 2-Oxoglutarate ⇌ L-glutamate + Succinic semialdehyde  (cytosol)
   Genes: HMPREF9003_RS01685

4. L-Alanine Transaminase (ALATA_L), EC 2.6.1.2
   2-Oxoglutarate + L-alanine ⇌ L-glutamate + Pyruvate  (cytosol)
   Genes: 553191.3.96.peg

5. ATP:L-glutamate 1-phosphotransferase (G1PT)
   ATP + L-glutamate + H+ ⇌ ADP + L-Glutamyl 1-phosphate  (cytosol)
   Genes: WP_003841754.1 or HMPREF9003_RS00430

6. Glutamine Synthetase (GLNS), EC 6.3.1.2
   ATP + L-glutamate + Ammonium → ADP + L-glutamine + H+ + phosphate  (cytosol)
   Genes: 553191.3.1709_18.peg or 553191.3.235_18.peg

7. L-Glutamate:NADP+ oxidoreductase (transaminating) (GLUOX), EC 1.4.1.13
   2 L-glutamate + NADP+ ⇌ 2-Oxoglutarate + L-glutamine + H+ + NADPH  (cytosol)
   Genes: HMPREF9003_RS03005 and unknown gene

8. glutamate dehydrogenase (NADP) (GLUDy), EC 1.4.1.4
   L-glutamate + H2O + NADP+ ⇌ 2-Oxoglutarate + H+ + NADPH + Ammonium  (cytosol)
   Genes: 553191.3.1202_8.peg

9. glutamate synthase (NADH2) (GLUSx), EC 1.4.1.13
   2-Oxoglutarate + L-glutamine + H+ + NADH → 2 L-glutamate + NAD+  (cytosol)
   Genes: 553191.3.604_1.peg or 553191.3.605_2.peg or 553191.3.606_2.peg

10. Glutamate Decarboxylase (GLUDC), EC 4.1.1.15
   L-glutamate + H+ → 4-Aminobutanoate + CO2  (cytosol)
   Genes: HMPREF9003_RS07005 or WP_003839070.1

Genes: HMPREF9003_RS01685, 553191.3.96.peg, WP_003841754.1, HMPREF9003_RS00430, 553191.3.1709_18.peg, 553191.3.235_18.peg, HMPREF9003_RS07005, WP_003839070.1, 553191.3.1202_8.peg, HMPREF9003_RS03210, HMPREF9003_RS03005, 553191.3.1354.peg, 553191.3.604_1.peg, 553191.3.605_2.peg, 553191.3.606_2.peg